Alanine, aspartate and glutamate metabolism in Streptococcus pasteurianus (strain ATCC 43144 / JCM 5346 / CDC 1723-81)
Subsystem of Path2Models BMID000000141323, a genome-scale metabolic model of Streptococcus pasteurianus (strain ATCC 43144 / JCM 5346 / CDC 1723-81). It holds 25 reactions and 37 genes.
The model assigns no subsystems; reactions are grouped by the KEGG pathway of their KEGG reaction, so a group may be only a fragment of its pathway. Arrows are two-way because the pipeline did not curate directions.

1. 5-phosphoribosylamine:diphosphate phospho-alpha-D-ribosyltransferase (glutamate-amidating), EC 2.4.2.14
   H2O + L-glutamine zwitterion + 5-phosphoribosyl diphosphate <=> diphosphate(3-) + 5-phosphonato-D-ribosylaminium(1-) + L-glutamate  (intracellular)
   Genes: SGPB_0029 or MetaCyc_GJYA_50_MONOMER

2. hydrogen-carbonate:L-glutamine amido-ligase (ADP-forming, carbamate-phosphorylating), EC 6.3.5.5
   H2O + 2 ATP + L-glutamine zwitterion + bicarbonate <=> 2 H(+) + carbamoyl phosphate(2-) + 2 ADP + L-glutamate + phosphate  (intracellular)
   Genes: SGPB_1255 or SGPB_1256 or MetaCyc_GJYA_1324_MONOMER or MetaCyc_GJYA_1325_MONOMER

3. carbamoyl-phosphate:L-aspartate carbamoyltransferase, EC 2.1.3.2
   H(+) + N-carbamoyl-L-aspartate(2-) + phosphate <=> carbamoyl phosphate(2-) + L-aspartate(1-)  (intracellular)
   Genes: SGPB_1257 or MetaCyc_GJYA_1326_MONOMER

4. IMP:L-aspartate ligase (GDP-forming), EC 6.3.4.4
   H(+) + IMP(2-) + L-aspartate(1-) + GTP <=> 2 H(+) + GDP(2-) + N(6)-(1,2-dicarboxylatoethyl)-AMP(4-) + phosphate  (intracellular)
   Genes: SGPB_1921 or MetaCyc_GJYA_1993_MONOMER

5. N6-(1,2-dicarboxyethyl)AMP AMP-lyase (fumarate-forming), EC 4.3.2.2
   AMP + fumarate(2-) <=> N(6)-(1,2-dicarboxylatoethyl)-AMP(4-)  (intracellular)
   Genes: SGPB_0038 or MetaCyc_GJYA_59_MONOMER

6. L-aspartate:ammonia ligase (AMP-forming), EC 6.3.1.1, 6.3.5.4
   H(+) + diphosphate(3-) + AMP + L-asparagine zwitterion <=> NH4(+) + ATP + L-aspartate(1-)  (intracellular)
   Genes: SGPB_0435 or SGPB_1711 or MetaCyc_GJYA_498_MONOMER

7. L-Asparagine amidohydrolase, EC 3.5.1.1, 3.5.1.38, 3.5.5.4
   NH4(+) + L-aspartate(1-) <=> L-asparagine zwitterion + H2O  (intracellular)
   Genes: SGPB_1711 or SGPB_0435 or MetaCyc_GJYA_1781_MONOMER

8. L-aspartate:L-glutamine amido-ligase (AMP-forming), EC 6.3.5.4
   H2O + ATP + L-glutamine zwitterion + L-aspartate(1-) <=> H(+) + diphosphate(3-) + AMP + L-asparagine zwitterion + L-glutamate  (intracellular)
   Genes: SGPB_0435 or SGPB_1711 or SGPB_1816 or SGPB_1817

9. L-Alanine:2-oxoglutarate aminotransferase, EC 2.6.1.2
   pyruvate + L-glutamate <=> 2-oxoglutarate + L-alanine zwitterion  (intracellular)
   Genes: SGPB_1707 or MetaCyc_GJYA_1777_MONOMER

10. L-Glutamate:NADP+ oxidoreductase (transaminating), EC 1.4.1.13
   H(+) + 2-oxoglutarate + L-glutamine zwitterion + NADPH <=> NADP(+) + 2 L-glutamate  (intracellular)
   Genes: SGPB_1816 or SGPB_1817 or SGPB_1198

11. L-glutamate:NAD+ oxidoreductase (transaminating), EC 1.4.1.14
   H(+) + NADH(2-) + 2-oxoglutarate + L-glutamine zwitterion <=> NAD(+) + 2 L-glutamate  (intracellular)
   Genes: SGPB_1816 or SGPB_1817 or SGPB_1198 or MetaCyc_GJYA_1886_MONOMER or MetaCyc_GJYA_1887_MONOMER

12. L-Glutamate:NADP+ oxidoreductase (deaminating), EC 1.4.1.13, 1.4.1.2, 1.4.1.3, 1.4.1.4
   H2O + NADP(+) + L-glutamate <=> H(+) + NH4(+) + 2-oxoglutarate + NADPH  (intracellular)
   Genes: SGPB_1198 or SGPB_1816 or SGPB_1817 or MetaCyc_GJYA_1265_MONOMER

13. L-glutamate:NAD+ oxidoreductase (deaminating), EC 1.4.1.2, 1.4.1.3, 1.4.1.4
   H2O + NAD(+) + L-glutamate <=> H(+) + NADH(2-) + NH4(+) + 2-oxoglutarate  (intracellular)
   Genes: SGPB_1198 or SGPB_1816 or SGPB_1817

14. L-Aspartate:2-oxoglutarate aminotransferase, EC 2.6.1.1
   oxaloacetate + L-glutamate <=> 2-oxoglutarate + L-aspartate(1-)  (intracellular)
   Genes: SGPB_1707 or MetaCyc_GJYA_1459_MONOMER

15. L-Aspartic acid:oxygen oxidoreductase (deaminating), EC 1.4.3.15, 1.4.3.16, 1.4.3.2
   H2O + dioxygen + L-aspartate(1-) <=> NH4(+) + hydrogen peroxide + oxaloacetate  (intracellular)
   Genes: SGPB_1768

16. L-Glutamate:ammonia ligase (ADP-forming), EC 6.3.1.2
   H(+) + L-glutamine zwitterion + ADP + phosphate <=> NH4(+) + ATP + L-glutamate  (intracellular)
   Genes: SGPB_1818 or MetaCyc_GJYA_1888_MONOMER

17. L-glutamine:D-fructose-6-phosphate isomerase (deaminating), EC 2.6.1.16
   L-glutamine zwitterion + beta-D-fructofuranose 6-phosphate(2-) <=> 2-ammonio-2-deoxy-D-glucopyranose 6-phosphate(1-) + L-glutamate  (intracellular)
   Genes: SGPB_0857 or SGPB_0548 or MetaCyc_GJYA_924_MONOMER

18. L-Glutamine amidohydrolase, EC 1.4.1.13, 1.4.7.1, 3.5.1.2, 3.5.1.38, 4.3.3.6, 6.3.5.4, 6.3.5.5
   H2O + L-glutamine zwitterion <=> NH4(+) + L-glutamate  (intracellular)
   Genes: SGPB_1818 or MetaCyc_GJYA_1324_MONOMER or MetaCyc_GJYA_1325_MONOMER

19. L-Alanine:NAD+ oxidoreductase (deaminating), EC 1.4.1.1
   H2O + L-alanine zwitterion + NAD(+) <=> H(+) + NADH(2-) + NH4(+) + pyruvate  (intracellular)
   Genes: SGPB_1707

20. Succinate-semialdehyde:NAD+ oxidoreductase, EC 1.2.1.16, 1.2.1.24
   2 H(+) + NADH(2-) + succinate(2-) <=> 4-oxobutanoate + H2O + NAD(+)  (intracellular)
   Genes: SGPB_0792

21. Succinate-semialdehyde:NADP+ oxidoreductase, EC 1.2.1.16, 1.2.1.79
   2 H(+) + succinate(2-) + NADPH <=> 4-oxobutanoate + H2O + NADP(+)  (intracellular)
   Genes: SGPB_0792 or MetaCyc_GJYA_855_MONOMER

22. L-Alanine:glyoxylate aminotransferase, EC 2.6.1.44
   pyruvate + glycine <=> L-alanine zwitterion + glyoxylate  (intracellular)
   Genes: SGPB_1707

23. L-alanine:oxaloacetate aminotransferase, EC 2.6.1.12
   pyruvate + L-aspartate(1-) <=> L-alanine zwitterion + oxaloacetate  (intracellular)
   Genes: SGPB_1707

24. L-Citrulline:L-aspartate ligase (AMP-forming), EC 6.3.4.5
   H(+) + diphosphate(3-) + AMP + (N(omega)-L-arginino)succinate(1-) <=> L-citrulline zwitterion + ATP + L-aspartate(1-)  (intracellular)
   Genes: SGPB_1872 or MetaCyc_GJYA_1944_MONOMER

25. 2-(Nomega-L-arginino)succinate arginine-lyase (fumarate-forming), EC 4.3.2.1
   L-argininium(1+) + fumarate(2-) <=> (N(omega)-L-arginino)succinate(1-)  (intracellular)
   Genes: SGPB_1871 or MetaCyc_GJYA_1943_MONOMER

Genes: SGPB_0029, MetaCyc_GJYA_50_MONOMER, SGPB_0038, MetaCyc_GJYA_59_MONOMER, SGPB_1921, MetaCyc_GJYA_1993_MONOMER, SGPB_1255, SGPB_1256, MetaCyc_GJYA_1324_MONOMER, MetaCyc_GJYA_1325_MONOMER, SGPB_1257, MetaCyc_GJYA_1326_MONOMER, SGPB_0435, SGPB_1711, MetaCyc_GJYA_498_MONOMER, MetaCyc_GJYA_1781_MONOMER, SGPB_1768, SGPB_1872, MetaCyc_GJYA_1944_MONOMER, SGPB_1871, MetaCyc_GJYA_1943_MONOMER, SGPB_1707, MetaCyc_GJYA_1777_MONOMER, SGPB_0792, MetaCyc_GJYA_855_MONOMER, SGPB_1816, SGPB_1817, SGPB_1198, MetaCyc_GJYA_1886_MONOMER, MetaCyc_GJYA_1887_MONOMER, MetaCyc_GJYA_1265_MONOMER, SGPB_1818, MetaCyc_GJYA_1888_MONOMER, SGPB_0857, SGPB_0548, MetaCyc_GJYA_924_MONOMER, MetaCyc_GJYA_1459_MONOMER